GCA_029023865.1 (dienerlab/2026_strain_course): pyruvate fermentation to butanoate
Organism: an organism or community that the file does not name
23 reactions and 2 genes.

1. Succinyl-CoA:acetyl-CoA C-acyltransferase (rxn00598_c0), EC 2.3.1.16, 2.3.1.9
   CoA + 3-Oxoadipyl-CoA => Acetyl-CoA + Succinyl-CoA  (cytosol)
   Genes: CP118969_1_609 or CP118969_1_855

2. Acetyl-CoA:acetyl-CoA C-acetyltransferase (rxn00178_c0), EC 2.3.1.16, 2.3.1.9
   2 Acetyl-CoA <=> CoA + Acetoacetyl-CoA  (cytosol)
   Genes: CP118969_1_609 or CP118969_1_855

3. acetyl-CoA:propanoyl-CoA 2-C-acetyltransferase (rxn00676_c0), EC 2.3.1.16, 2.3.1.9
   Acetyl-CoA + Propionyl-CoA <=> CoA + 2-Methylacetoacetyl-CoA  (cytosol)
   Genes: CP118969_1_609 or CP118969_1_855

4. butanoyl-CoA:acetyl-CoA C-butanoyltransferase (rxn00874_c0), EC 2.3.1.16, 2.3.1.9
   Acetyl-CoA + Butyryl-CoA <=> CoA + 3-Oxohexanoyl-CoA  (cytosol)
   Genes: CP118969_1_609 or CP118969_1_855

5. Octanoyl-CoA:acetyl-CoA C-acyltransferase (rxn02680_c0), EC 2.3.1.16, 2.3.1.9
   Acetyl-CoA + Octanoyl-CoA <=> CoA + 3-Oxodecanoyl-CoA  (cytosol)
   Genes: CP118969_1_609 or CP118969_1_855

6. myristoyl-CoA:acetylCoA C-myristoyltransferase (rxn02804_c0), EC 2.3.1.16, 2.3.1.9
   Acetyl-CoA + Myristoyl-CoA <=> CoA + 3-Oxopalmitoyl-CoA  (cytosol)
   Genes: CP118969_1_609 or CP118969_1_855

7. Decanoyl-CoA:acetyl-CoA C-acyltransferase (rxn03243_c0), EC 2.3.1.16, 2.3.1.9
   Acetyl-CoA + Decanoyl-CoA <=> CoA + 3-Oxododecanoyl-CoA  (cytosol)
   Genes: CP118969_1_609 or CP118969_1_855

8. Hexanoyl-CoA:acetyl-CoA C-acyltransferase (rxn03248_c0), EC 2.3.1.16, 2.3.1.9
   Acetyl-CoA + Hexanoyl-CoA <=> CoA + 3-Oxooctanoyl-CoA  (cytosol)
   Genes: CP118969_1_609 or CP118969_1_855

9. rxn03796 (rxn03796_c0), EC 2.3.1.16, 2.3.1.9
   CoA + Benzoyl acetyl-CoA <=> H+ + Acetyl-CoA + Benzoyl-CoA  (cytosol)
   Genes: CP118969_1_609 or CP118969_1_855

10. Acyl-CoA:acetyl-CoA C-acyltransferase (rxn05831_c0), EC 2.3.1.16, 2.3.1.9
   Acetyl-CoA + Acyl-CoA <=> CoA + 3-Oxoacyl-CoA  (cytosol)
   Genes: CP118969_1_609 or CP118969_1_855

11. pyruvate ferredoxin oxidoreductase (rxn05938_c0), EC 1.2.7.1
   H+ + CO2 + Acetyl-CoA + 2 Reducedferredoxin <=> Pyruvate + CoA + 2 Oxidizedferredoxin  (cytosol)

12. Lauroyl-CoA:acetyl-CoA C-acyltransferase (rxn06510_c0), EC 2.3.1.16, 2.3.1.9
   Acetyl-CoA + Lauroyl-CoA <=> CoA + 3-Oxotetradecanoyl-CoA  (cytosol)
   Genes: CP118969_1_609 or CP118969_1_855

13. rxn07681 (rxn07681_c0), EC 2.3.1.16, 2.3.1.9
   Acetyl-CoA + OPC6-CoA <=> CoA + 3-Oxo-OPC8-CoA  (cytosol)
   Genes: CP118969_1_609 or CP118969_1_855

14. rxn07685 (rxn07685_c0), EC 2.3.1.16, 2.3.1.9
   Acetyl-CoA + OPC4-CoA <=> CoA + 3-Oxo-OPC6-CoA  (cytosol)
   Genes: CP118969_1_609 or CP118969_1_855

15. rxn07689 (rxn07689_c0), EC 2.3.1.16, 2.3.1.9
   Acetyl-CoA + (+)-7-Isojasmonic acid CoA <=> CoA + 3-Oxo-OPC4-CoA  (cytosol)
   Genes: CP118969_1_609 or CP118969_1_855

16. rxn07727 (rxn07727_c0), EC 2.3.1.16, 2.3.1.9
   Acetyl-CoA + (4Z,7Z,10Z,13Z,16Z,19Z)-Docosahexaenoyl-CoA <=> CoA + (6Z,9Z,12Z,15Z,18Z,21Z)-3-Oxotetracosahexa-6,9,12,15,18,21-enoyl-CoA  (cytosol)
   Genes: CP118969_1_609 or CP118969_1_855

17. rxn07743 (rxn07743_c0), EC 2.3.1.16, 2.3.1.9
   Acetyl-CoA + (4Z,7Z,10Z,13Z,16Z)-Docosapentaenoyl-CoA <=> CoA + (6Z,9Z,12Z,15Z,18Z)-3-Oxotetracosapenta-6,9,12,15,18-enoyl-CoA  (cytosol)
   Genes: CP118969_1_609 or CP118969_1_855

18. 7-methyl-3-oxo-6-octenoyl-CoA:acetyl-CoA C-acyltransferase (rxn07880_c0), EC 2.3.1.16, 2.3.1.9
   CoA + 7-Methyl-3-oxo-6-octenoyl-CoA <=> Acetyl-CoA + 5-Methylhex-4-enoyl-CoA  (cytosol)
   Genes: CP118969_1_609 or CP118969_1_855

19. 3-methylcrotonyl-CoA:acetyl-CoA C-acyltransferase (rxn07884_c0), EC 2.3.1.16, 2.3.1.9
   CoA + 5-Methyl-3-oxo-4-hexenoyl-CoA <=> H+ + Acetyl-CoA + Dimethylacryloyl-CoA  (cytosol)
   Genes: CP118969_1_609 or CP118969_1_855

20. ATP:butanoate 1-phosphotransferase (rxn01236_c0), EC 2.7.2.7, 2.7.2.1, 2.7.2.15, 2.7.2.14
   ATP + Butyrate <=> ADP + Butanoylphosphate  (cytosol)

21. ATP:branched-chain-fatty-acid 1-phosphotransferase (rxn02812_c0), EC 2.7.2.7, 2.7.2.1, 2.7.2.15, 2.7.2.14
   H+ + ATP + Isobutyrate <=> ADP + 2-Methylpropionyl phosphate  (cytosol)

22. acetyl-CoA C-acyltransferase, putative / 3-ketoacyl-CoA thiolase, putative (rxn03288_c0), EC 2.3.1.16, 2.3.1.9
   CoA + 3alpha,7alpha-Dihydroxy-5beta-24-oxocholestanoyl-CoA => Propionyl-CoA + Chenodeoxyglycocholoyl-CoA  (cytosol)
   Genes: CP118969_1_609 or CP118969_1_855

23. 3-ketoacyl-CoA thiolase (rxn08767_c0), EC 2.3.1.16, 2.3.1.9
   CoA + 3-Oxostearoyl-CoA => H+ + Acetyl-CoA + Palmitoyl-CoA  (cytosol)
   Genes: CP118969_1_609 or CP118969_1_855

Genes: CP118969_1_609, CP118969_1_855